Fatty acid oxidation in Lactococcus lactis subsp lactis IO 1
Subsystem of AGORA2 Lactococcus lactis subsp lactis IO 1, a genome-scale metabolic model of Lactococcus lactis subsp lactis IO 1, version 2.01. It holds 8 reactions and 5 genes.
Reactions are grouped by the subsystem they have in other AGORA2 strains.

reaction | equation | compartment | EC | gene rule | PMID
ACACT2r: acetyl-CoA C-acyltransferase (butanoyl-CoA) (r) | Acetyl-CoA + Butanoyl-CoA <-> 3-Oxohexanoyl-CoA + Coenzyme A | cytoplasm | 2.3.1.16 | LILO_RS07730 or LILO_RS09135 or LILO_RS09135 or LILO_RS07730 | -
ACACT3r: acetyl-CoA C-acyltransferase (hexanoyl-CoA) (r) | Acetyl-CoA + Hexanoyl-CoA (n-C6:0CoA) <-> 3-Oxooctanoyl-CoA + Coenzyme A | cytoplasm | 2.3.1.16 | LILO_RS09135 or LILO_RS07730 | -
ACACT4r: acetyl-CoA C-acyltransferase (octanoyl-CoA) (r) | Acetyl-CoA + Octanoyl-CoA (n-C8:0CoA) <-> 3-Oxodecanoyl-CoA + Coenzyme A | cytoplasm | 2.3.1.16 | LILO_RS07730 or LILO_RS09135 | -
ACACT5r: acetyl-CoA C-acyltransferase (decanoyl-CoA) (r) | Acetyl-CoA + Decanoyl-CoA (n-C10:0CoA) <-> 3-Oxododecanoyl-CoA + Coenzyme A | cytoplasm | 2.3.1.16 | LILO_RS09135 or LILO_RS07730 | -
ACACT6r: acetyl-CoA C-acyltransferase (dodecanoyl-CoA) (r) | Acetyl-CoA + Dodecanoyl-CoA (n-C12:0CoA) <-> 3-Oxotetradecanoyl-CoA + Coenzyme A | cytoplasm | 2.3.1.16 | LILO_RS07730 or LILO_RS09135 | -
ACACT7r: acetyl-CoA C-acyltransferase (tetradecanoyl-CoA) (r) | Acetyl-CoA + Tetradecanoyl-CoA (n-C14:0CoA) <-> 3-oxopalmitoyl-CoA(4-) + Coenzyme A | cytoplasm | 2.3.1.16 | LILO_RS09135 or LILO_RS07730 | -
ACOATA: Acetyl Coenzyme A Acp Transacylase | acyl carrier protein + Acetyl-CoA <-> Acetyl-ACP + Coenzyme A | cytoplasm | 2.3.1.38 | LILO_RS03755 and LILO_RS03775 | -
MCOATA: Malonyl Coenzyme A-Acp Transacylase | acyl carrier protein + Malonyl-CoA <-> Coenzyme A + Malonyl-[acyl-carrier protein] | cytoplasm | 2.3.1.85 | LILO_RS03765 | -